One subsystem of AGORA2 Lactobacillus crispatus FB049 03, a genome-scale metabolic model of Lactobacillus crispatus FB049 03, version 2.01: 8 reactions and 16 genes.
Reactions are grouped by the subsystem they have in other AGORA2 strains.

- 2 ATP + L-glutamine + Water + Bicarbonate → 2 ADP + Carbamoyl phosphate + L-glutamate + 2 proton + hydrogenphosphate in the cytoplasm. Carbamoyl-Phosphate Synthase (Glutamine-Hydrolysing) (EC 6.3.5.5), encoded by 883094.3.683_4.peg or 883094.3.684_1.peg or 883094.3.995_1.peg or 883094.3.996_4.peg. Rhea 18636; KEGG R00575; MetaNetX MNXR96485.
- L-aspartate + Carbamoyl phosphate → N-Carbamoyl-L-aspartate + proton + hydrogenphosphate in the cytoplasm. aspartate carbamoyltransferase (EC 2.1.3.2), encoded by 883094.3.681_5.peg. Rhea 20016; KEGG R01397; MetaNetX MNXR96080.
- (S)-dihydroorotate + Water ⇌ N-Carbamoyl-L-aspartate + proton in the cytoplasm. Dihydroorotase (EC 3.5.2.3), encoded by 883094.3.682_6.peg. Rhea 24299; KEGG R01993; MetaNetX MNXR97428.
- ATP + L-glutamine + Water + UTP → ADP + CTP + L-glutamate + 2 proton + hydrogenphosphate in the cytoplasm. CTP Synthase (Glutamine) (EC 6.3.4.2), encoded by 883094.3.1989_19.peg. Rhea 26429; KEGG R00573; MetaNetX MNXR96945.
- (S)-dihydroorotate + Fumarate → Orotate + Succinate in the cytoplasm. Fumarate dependent DHORD (EC 1.3.98.1), encoded by 883094.3.679_9.peg.
- Orotate + 5-Phospho-alpha-D-ribose 1-diphosphate → Orotidine 5-phosphate + Diphosphate in the cytoplasm. Orotidine-5-phosphate pyrophosphate phosphoribosyltransferase (EC 2.4.2.10), encoded by 883094.3.677_13.peg. MetaNetX MNXR69599.
- proton + Orotidine 5-phosphate → Carbon dioxide + UMP in the cytoplasm. Orotidine-5-Phosphate Decarboxylase (EC 4.1.1.23), encoded by 883094.3.678_14.peg. Rhea 11599; KEGG R00965; MetaNetX MNXR102190.
- alpha-D-Ribose 5-phosphate + uracil ⇌ Water + Pseudouridine 5-phosphate in the cytoplasm. yUMP synthetase (EC 4.2.1.70), encoded by (HMPREF9250_RS09365 and HMPREF9250_RS03945) or (unknown gene and HMPREF9250_RS00780 and unknown gene and (E6A57_RS05145 [WP_005720172.1] or HMPREF9250_RS05405) and unknown gene and HMPREF9250_RS04955). MetaNetX MNXR70083.

Subsystem: Pyrimidine synthesis